Glycine, serine and threonine metabolism in Lacticaseibacillus rhamnosus
Subsystem of Lactobacillus rhamnosus strain Lrh46 (Tjmoutinho/Lactobacillus), a genome-scale metabolic model of Lacticaseibacillus rhamnosus. It holds 20 reactions and 23 genes.
The model file names no subsystems; reactions are grouped by the subsystem or pathway that their identifiers have in BiGG, VMH, KEGG or MetaCyc, so a group may be only a fragment of its pathway.

- ATP + L-Aspartate <=> ADP + 4-Phospho-L-aspartate in the cytosol. ATP:L-aspartate 4-phosphotransferase (EC 2.7.2.4), encoded by 47715_._281_._peg_._380 or 47715_._281_._peg_._908.
- NADPH + H+ + 4-Phospho-L-aspartate => NADP + Phosphate + L-Aspartate4-semialdehyde in the cytosol. L-Aspartate-4-semialdehyde:NADP+ oxidoreductase (phosphorylating) (EC 1.2.1.11), encoded by 47715_._281_._peg_._378 or 47715_._281_._peg_._378.
- NAD + L-Homoserine <=> NADH + H+ + L-Aspartate4-semialdehyde in the cytosol. L-Homoserine:NAD+ oxidoreductase (EC 1.1.1.3), encoded by 47715_._281_._peg_._909 or 47715_._281_._peg_._909.
- NADP + L-Homoserine <=> NADPH + H+ + L-Aspartate4-semialdehyde in the cytosol. L-Homoserine:NADP+ oxidoreductase (EC 1.1.1.3), encoded by 47715_._281_._peg_._909 or 47715_._281_._peg_._909.
- ATP + Glycerate <=> ADP + H+ + 3-Phosphoglycerate in the cytosol. ATP:(R)-glycerate 3-phosphotransferase (EC 2.7.1.31), encoded by 47715_._281_._peg_._2676.
- NAD + 3-Phosphoglycerate <=> NADH + H+ + 3-Phosphonooxypyruvate in the cytosol. 3-Phospho-D-glycerate:NAD+ 2-oxidoreductase (EC 1.1.1.95), encoded by 47715_._281_._peg_._1655.
- NADP + Glycerate <=> NADPH + H+ + Hydroxypyruvate in the cytosol. D-Glycerate:NADP+ 2-oxidoreductase (EC 1.1.1.79, 1.1.1.81), encoded by 47715_._281_._peg_._608 or 47715_._281_._peg_._608.
- NAD + Glycerate <=> NADH + H+ + Hydroxypyruvate in the cytosol. D-Glycerate:NAD+ 2-oxidoreductase (EC 1.1.1.26, 1.1.1.29, 1.1.1.81), encoded by 47715_._281_._peg_._608 or 47715_._281_._peg_._608 or 47715_._281_._peg_._608.
- ATP + L-Homoserine <=> ADP + H+ + O-Phospho-L-homoserine in the cytosol. ATP:L-homoserine O-phosphotransferase (EC 2.7.1.39), encoded by 47715_._281_._peg_._911.
- H2O + O-Phospho-L-homoserine => Phosphate + L-Threonine in the cytosol. O-phospho-L-homoserine phosphate-lyase (adding water;L-threonine-forming) (EC 4.2.3.1, 4.2.99.2), encoded by 47715_._281_._peg_._910.
- NADP + Choline <=> NADPH + H+ + Betaine aldehyde in the cytosol. rxn12191 (EC 1.1.1.-, 1.1.1.1), encoded by 47715_._281_._peg_._2328 or 47715_._281_._peg_._2508.
- NAD + Choline <=> NADH + H+ + Betaine aldehyde in the cytosol. choline dehydrogenase (EC 1.1.1.1), encoded by 47715_._281_._peg_._2328 or 47715_._281_._peg_._2508.
- H2O + Cystathionine => NH3 + L-Cysteine + 2-Oxobutyrate in the cytosol. L-cystathionine cysteine-lyase (deaminating; 2-oxobutanoate-forming) (EC 4.4.1.1), encoded by 47715_._281_._peg_._847.
- S-Adenosyl-homocysteine + H+ + Sarcosine => S-Adenosyl-L-methionine + Glycine in the cytosol. S-Adenosyl-L-methionine:glycine N-methyltransferase (EC 2.1.1.156, 2.1.1.162, 2.1.1.20), no gene assigned.
- H2O + Glycine + 5-10-Methylenetetrahydrofolate <=> L-Serine + Tetrahydrofolate in the cytosol. 5,10-Methylenetetrahydrofolate:glycine hydroxymethyltransferase (EC 2.1.2.1), encoded by 47715_._281_._peg_._2927.
- L-Serine => NH3 + Pyruvate in the cytosol. L-serine ammonia-lyase (EC 4.2.1.13, 4.3.1.17, 4.3.1.19), encoded by 47715_._281_._peg_._2883 and 47715_._281_._peg_._2884.
- L-Serine + Indoleglycerol phosphate => H2O + L-Tryptophan + Glyceraldehyde3-phosphate in the cytosol. L-serine hydro-lyase [adding 1-C-(indol-3-yl)glycerol 3-phosphate; L-tryptophan and glyceraldehyde-3-phosphate-forming] (EC 4.2.1.20), encoded by 47715_._281_._peg_._398 and 47715_._281_._peg_._399.
- Tetrahydrofolate + S-Aminomethyldihydrolipoylprotein => NH3 + 5-10-Methylenetetrahydrofolate + Dihydrolipolprotein in the cytosol. S-aminomethyldihydrolipoylprotein:(6S)-tetrahydrofolate aminomethyltransferase (ammonia-forming) (EC 2.1.2.10), encoded by 47715_._281_._peg_._2908 or 47715_._281_._peg_._2978.
- NAD + Dihydrolipolprotein <=> NADH + H+ + Lipoylprotein in the cytosol. dihydrolipoylprotein:NAD+ oxidoreductase (EC 1.8.1.4), encoded by 47715_._281_._peg_._2908 or 47715_._281_._peg_._2908.
- Glycine + L-Arginine <=> Ornithine + Glycocyamine in the cytosol. L-Arginine:glycine amidinotransferase (EC 2.1.4.1), encoded by 47715_._281_._peg_._1770 or 47715_._281_._peg_._19 or 47715_._281_._peg_._1989 or 47715_._281_._peg_._3179.